One subsystem of bsubtilis (hollowjellyfish0405/GEM-Analysis-gapseq-AlphaGEM-Zebrafish), a genome-scale metabolic model of an organism or community that the file does not name: 21 reactions and 17 genes.

1. pyruvate:NAD+ 2-oxidoreductase (CoA-acetylating), EC 1.8.1.4, 1.6.4.3
   Pyruvate + NAD + CoA => CO2 + NADH + Acetyl-CoA  (cytosol)
   Genes: (sp_O31404_O31404 and (sp_O34591_O34591 or sp_P21882_P21882 or sp_P37941_P37941)) or sp_O31550_O31550 or sp_O34324_O34324 or sp_P16263_P16263 or sp_P21880_P21880 or sp_P21883_P21883 or sp_P37942_P37942 or sp_P54533_P54533

2. glycine synthase, EC 1.8.1.4, 1.6.4.3
   NAD + Glycine + Tetrahydrofolate => CO2 + NH3 + NADH + 5-10-Methylenetetrahydrofolate  (cytosol)
   Genes: (sp_P54376_P54376 and sp_P54377_P54377) or sp_O34324_O34324 or sp_P21880_P21880 or sp_P54378_P54378 or sp_P54533_P54533

3. Dihydrolipoamide:NAD+ oxidoreductase, EC 1.8.1.4, 1.6.4.3
   NAD + Dihydrolipoamide <=> H+ + NADH + Lipoamide  (cytosol)
   Genes: sp_O34324_O34324 or sp_P21880_P21880 or sp_P54533_P54533

4. 3-methyl-2-oxobutanoate:[dihydrolipoyllysine-residue (2-methylpropanoyl)transferase] lipoyllysine 2-oxidoreductase (decarboxylating, acceptor-2-methylpropanoylating), EC 1.2.4.4, 1.2.4.3
   H+ + 3-Methyl-2-oxobutanoate + Lipoamide => CO2 + S-(2-Methylpropionyl)-dihydrolipoamide  (cytosol)
   Genes: (sp_O34591_O34591 or sp_P21882_P21882 or sp_P37941_P37941) and (sp_P21881_P21881 or sp_P37940_P37940)

5. 2-methylpropanoyl-CoA:enzyme N6-(dihydrolipoyl)lysine S-(2-methylpropanoyl)transferase, EC 2.3.1.168
   Isobutyryl-CoA + Dihydrolipoamide <=> CoA + S-(2-Methylpropionyl)-dihydrolipoamide  (cytosol)
   Genes: sp_P21883_P21883 or sp_P37942_P37942

6. rxn07431, EC 1.2.4.4, 1.2.4.3
   Lipoamide + 2-Methyl-1-hydroxypropyl-TPP <=> TPP + S-(2-Methylpropionyl)-dihydrolipoamide  (cytosol)
   Genes: (sp_O34591_O34591 or sp_P21882_P21882 or sp_P37941_P37941) and (sp_P21881_P21881 or sp_P37940_P37940)

7. rxn07430, EC 1.2.4.4, 1.2.4.3
   H+ + TPP + 3-Methyl-2-oxobutanoate => CO2 + 2-Methyl-1-hydroxypropyl-TPP  (cytosol)
   Genes: (sp_O34591_O34591 or sp_P21882_P21882 or sp_P37941_P37941) and (sp_P21881_P21881 or sp_P37940_P37940)

8. rxn07432, EC 1.2.4.4, 1.2.4.3
   H+ + TPP + 4MOP => CO2 + 3-Methyl-1-hydroxybutyl-TPP  (cytosol)
   Genes: (sp_O34591_O34591 or sp_P21882_P21882 or sp_P37941_P37941) and (sp_P21881_P21881 or sp_P37940_P37940)

9. rxn07433, EC 1.2.4.4, 1.2.4.3
   Lipoamide + 3-Methyl-1-hydroxybutyl-TPP <=> TPP + S-(3-Methylbutanoyl)-dihydrolipoamide-E  (cytosol)
   Genes: (sp_O34591_O34591 or sp_P21882_P21882 or sp_P37941_P37941) and (sp_P21881_P21881 or sp_P37940_P37940)

10. rxn07434, EC 1.2.4.4, 1.2.4.3
   H+ + TPP + 3MOP => CO2 + 2-Methyl-1-hydroxybutyl-TPP  (cytosol)
   Genes: (sp_O34591_O34591 or sp_P21882_P21882 or sp_P37941_P37941) and (sp_P21881_P21881 or sp_P37940_P37940)

11. rxn07435, EC 1.2.4.4, 1.2.4.3
   Lipoamide + 2-Methyl-1-hydroxybutyl-TPP <=> TPP + S-(2-Methylbutanoyl)-dihydrolipoamide-E  (cytosol)
   Genes: (sp_O34591_O34591 or sp_P21882_P21882 or sp_P37941_P37941) and (sp_P21881_P21881 or sp_P37940_P37940)

12. (S)-2-methylbutanoyl-CoA:enzyme N6-(dihydrolipoyl)lysine S-(2-methylbutanoyl)transferase, EC 2.3.1.168
   Dihydrolipoamide + 2-Methylbutyryl-CoA <=> CoA + S-(2-Methylbutanoyl)-dihydrolipoamide-E  (cytosol)
   Genes: sp_P21883_P21883 or sp_P37942_P37942

13. 3-methylbutanoyl-CoA:enzyme N6-(dihydrolipoyl)lysine S-(3-methylbutanoyl)transferase, EC 2.3.1.168
   Isovaleryl-CoA + Dihydrolipoamide <=> CoA + S-(3-Methylbutanoyl)-dihydrolipoamide-E  (cytosol)
   Genes: sp_P21883_P21883 or sp_P37942_P37942

14. 4-methyl-2-oxopentanoate:[dihydrolipoyllysine-residue (2-methylpropanoyl)transferase] lipoyllysine 2-oxidoreductase (decarboxylating, acceptor-2-methylpropanoylating), EC 1.2.4.4, 1.2.4.3
   H+ + 4MOP + Lipoamide => CO2 + S-(3-Methylbutanoyl)-dihydrolipoamide-E  (cytosol)
   Genes: (sp_O34591_O34591 or sp_P21882_P21882 or sp_P37941_P37941) and (sp_P21881_P21881 or sp_P37940_P37940)

15. (S)-3-Methyl-2-oxopentanoate:[dihydrolipoyllysine-residue (2-methylpropanoyl)transferase] lipoyllysine 2-oxidoreductase (decarboxylating, acceptor-2-methylpropanoylating), EC 1.2.4.4, 1.2.4.3
   H+ + Lipoamide + 3MOP => CO2 + S-(2-Methylbutanoyl)-dihydrolipoamide-E  (cytosol)
   Genes: (sp_O34591_O34591 or sp_P21882_P21882 or sp_P37941_P37941) and (sp_P21881_P21881 or sp_P37940_P37940)

16. 2-oxoadipate dehydrogenase complex, EC 1.2.4.2
   H+ + NAD + CoA + 2-Oxoadipate => CO2 + NADH + Glutaryl-CoA  (cytosol)
   Genes: sp_P23129_P23129 or sp_O31550_O31550 or sp_O34324_O34324 or sp_P16263_P16263 or sp_P21880_P21880 or sp_P21883_P21883 or sp_P37942_P37942 or sp_P54533_P54533

17. branched chain alpha-keto acid dehydrogenase E2 subunit (din3), EC 2.3.1.168
   Dihydrolipoamide + 2-Methylbutyryl-CoA <=> CoA + S-(2-Methylbutanoyl)-dihydrolipoamide  (cytosol)
   Genes: sp_P21883_P21883 or sp_P37942_P37942

18. branched chain alpha-keto acid dehydrogenase E2 subunit (din3), EC 2.3.1.168
   Isovaleryl-CoA + Dihydrolipoamide <=> CoA + S-(3-Methylbutanoyl)-dihydrolipoamide  (cytosol)
   Genes: sp_P21883_P21883 or sp_P37942_P37942

19. dihydrolipoylprotein:NAD+ oxidoreductase, EC 1.8.1.4, 1.6.4.3
   NAD + Dihydrolipolprotein <=> H+ + NADH + Lipoylprotein  (cytosol)
   Genes: sp_O34324_O34324 or sp_P21880_P21880 or sp_P54533_P54533

20. 2-Oxoglutarate dehydrogenase complex, EC 1.2.4.2
   NAD + 2-Oxoglutarate + CoA => CO2 + NADH + Succinyl-CoA  (cytosol)
   Genes: sp_P23129_P23129 or sp_O31550_O31550 or sp_O34324_O34324 or sp_P16263_P16263 or sp_P21880_P21880 or sp_P21883_P21883 or sp_P37942_P37942 or sp_P54533_P54533

21. enzyme N6-(dihydrolipoyl)lysine:NAD+ oxidoreductase, EC 1.8.1.4, 1.6.4.3
   NAD + Dihydrolipoamide-E <=> H+ + NADH + Enzyme N6-(lipoyl)lysine  (cytosol)
   Genes: sp_O34324_O34324 or sp_P21880_P21880 or sp_P54533_P54533

Genes: sp_O31404_O31404, sp_O34591_O34591, sp_P21882_P21882, sp_P37941_P37941, sp_O31550_O31550, sp_O34324_O34324, sp_P16263_P16263, sp_P21880_P21880, sp_P21883_P21883, sp_P37942_P37942, sp_P54533_P54533, sp_P54376_P54376, sp_P54377_P54377, sp_P54378_P54378, sp_P21881_P21881, sp_P37940_P37940, sp_P23129_P23129

Subsystem: 2-oxoisovalerate decarboxylation to isobutanoyl-CoA